Valine, leucine and isoleucine biosynthesis in Candidatus Gastranaerophilales sp3 (metagenomic species pangenome msp_0897)
Subsystem of Gut microbiome atlas model msp_0897, a genome-scale metabolic model of Candidatus Gastranaerophilales sp3 (metagenomic species pangenome msp_0897). It holds 9 reactions.
The model file names no subsystems; reactions are grouped by the subsystem or pathway that their identifiers have in BiGG, VMH, KEGG or MetaCyc, so a group may be only a fragment of its pathway.

1. (R)-2-Methylmalate hydro-lyase, EC 4.2.1.35
   D-Citramalate ⇌ H2O + Citraconate  (cytosol)

2. rxn02751
   H2O + Citraconate ⇌ D-erythro-3-Methylmalate  (cytosol)

3. 2-Isopropylmalate hydro-lyase, EC 4.2.1.33
   2-Isopropylmalate ⇌ H2O + 2-Isopropylmaleate  (cytosol)

4. 3-Isopropylmalate hydro-lyase, EC 4.2.1.33
   3-Isopropylmalate ⇌ H2O + 2-Isopropylmaleate  (cytosol)

5. (R)-2,3-Dihydroxy-3-methylbutanoate:NADP+ oxidoreductase, EC 1.1.1.86
   NADPH + H+ + 2-Oxo-3-hydroxyisovalerate → NADP + 2,3-Dihydroxy-isovalerate  (cytosol)

6. 2-aceto-2-hydroxybutanoate synthase, EC 4.1.3.18
   Pyruvate + H+ + 2-Oxobutyrate → CO2 + 2-Aceto-2-hydroxybutanoate  (cytosol)

7. (S)-2-Aceto-2-hydroxybutanoate:NADP+ oxidoreductase (isomerizing), EC 1.1.1.86, 5.4.99.3
   2-Aceto-2-hydroxybutanoate ⇌ (R)-3-Hydroxy-3-methyl-2-oxopentanoate  (cytosol)

8. (R)-2,3-Dihydroxy-3-methylpentanoate:NADP+ oxidoreductase, EC 1.1.1.86
   NADPH + H+ + (R)-3-Hydroxy-3-methyl-2-oxopentanoate → NADP + 2,3-Dihydroxy-3-methylvalerate  (cytosol)

9. (R)-2,3-Dihydroxy-3-methylpentanoate hydro-lyase, EC 4.2.1.9
   2,3-Dihydroxy-3-methylvalerate → H2O + 3MOP  (cytosol)